Cholesterol biosynthesis 2 in Homo sapiens
Subsystem of model (SysBioChalmers/EnzymeConstrained_humanModels), a genome-scale metabolic model of Homo sapiens. It holds 4 reactions and 3 genes.

reaction | equation | compartment | EC | gene rule | PMID
HMR_1533 | 5alpha-cholesta-7,24-dien-3beta-ol + H+ + NADPH => lathosterol + NADP+ | cytosol | 1.3.1.72 | DHCR24 | 7946524
HMR 1557 | H+ + lathosterol + NADH + O2 => 2 H2O + NAD+ + provitamin D3 | cytosol | 1.14.21.6 | SC5D | 11731337, 7946524
Cholesterol:NADP+ Delta7-Oxidoreductase | H+ + NADPH + provitamin D3 => cholesterol + NADP+ | cytosol | 1.3.1.21 | DHCR7 | 15670717, 7946524, 9465114
HMR_1558 | H+ + lathosterol + NADPH + O2 => 2 H2O + NADP+ + provitamin D3 | cytosol | 1.14.21.6 | SC5D | 11731337, 7946524

Genes: DHCR24, SC5D, DHCR7